A KEGG organism pathway
Organism: Sphingobium xenophagum (Prokaryotes > Bacteria > Alphaproteobacteria > Sphingobium) (part 3 of 3)
The steps and any description are KEGG's general ones. This genome's genes are matched to them by orthology.

Further reactions
Phosphatidyl-N-dimethylethanolamine <=> Phosphatidylcholine. S-Adenosyl-L-methionine + Phosphatidyl-N-dimethylethanolamine <=> S-Adenosyl-L-homocysteine + Phosphatidylcholine (R01320, EC 2.1.1.71). Catalysed by phosphatidylethanolamine/phosphatidyl-N-methylethanolamine N-methyltransferase: CJD35_10930.
ADP <=> ATP. ATP + NDP <=> ADP + Nucleoside triphosphate (R00331, EC 2.7.4.6). Catalysed by nucleoside-diphosphate kinase: CJD35_09505.
L-Glutamate 5-semialdehyde <=> L-Glutamyl 5-phosphate. L-Glutamate 5-semialdehyde + Orthophosphate + NADP+ <=> L-Glutamyl 5-phosphate + NADPH + H+ (R03313, EC 1.2.1.41). Catalysed by glutamate-5-semialdehyde dehydrogenase: CJD35_04235.
N-Acetyl-L-glutamate 5-semialdehyde <=> N-Acetyl-L-glutamate 5-phosphate. N-Acetyl-L-glutamate 5-semialdehyde + Orthophosphate + NADP+ <=> N-Acetyl-L-glutamate 5-phosphate + NADPH + H+ (R03443, EC 1.2.1.38). Catalysed by N-acetyl-gamma-glutamyl-phosphate reductase: argC (CJD35_00190).
L-Ornithine <=> Putrescine. L-Ornithine <=> Putrescine + CO2 (R00670, EC 4.1.1.17). Catalysed by ornithine decarboxylase: CJD35_12845.
S-Adenosylmethioninamine + Putrescine <=> Spermidine. S-Adenosylmethioninamine + Putrescine <=> 5'-Methylthioadenosine + Spermidine (R01920, EC 2.5.1.16). Catalysed by spermidine synthase: CJD35_15250, CJD35_19295.
sn-Glycerol 3-phosphate <=> Glycerone phosphate. sn-Glycerol 3-phosphate + NAD+ <=> Glycerone phosphate + NADH + H+ (R00842, EC 1.1.1.94). Catalysed by glycerol-3-phosphate dehydrogenase (NAD(P)+): CJD35_03760.
sn-Glycerol 3-phosphate <=> Glycerone phosphate. sn-Glycerol 3-phosphate + NADP+ <=> Glycerone phosphate + NADPH + H+ (R00844, EC 1.1.1.94). Catalysed by glycerol-3-phosphate dehydrogenase (NAD(P)+): CJD35_03760.
sn-Glycerol 3-phosphate <=> Glycerone phosphate. sn-Glycerol 3-phosphate + FAD <=> Glycerone phosphate + FADH2 (R00848, EC 1.1.5.3). Catalysed by glycerol-3-phosphate dehydrogenase: CJD35_17925.
sn-Glycerol 3-phosphate <=> 1-Acyl-sn-glycerol 3-phosphate. Acyl phosphate + sn-Glycerol 3-phosphate <=> 1-Acyl-sn-glycerol 3-phosphate + Orthophosphate (R12241, EC 2.3.1.275). Catalysed by acyl phosphate:glycerol-3-phosphate acyltransferase: plsY (CJD35_12900).
D-Ribulose 5-phosphate <=> D-Xylulose 5-phosphate (R01529, EC 5.1.3.1). Catalysed by ribulose-phosphate 3-epimerase: CJD35_03840.
2-Polyprenyl-6-methoxy-1,4-benzoquinone <=> 2-Polyprenyl-3-methyl-6-methoxy-1,4-benzoquinone. 2-Polyprenyl-6-methoxy-1,4-benzoquinone + S-Adenosyl-L-methionine <=> 2-Polyprenyl-3-methyl-6-methoxy-1,4-benzoquinone + S-Adenosyl-L-homocysteine (R08774). Catalysed by demethylmenaquinone methyltransferase / 2-methoxy-6-polyprenyl-1,4-benzoquinol methylase: ubiE.
2-Polyprenyl-3-methyl-6-methoxy-1,4-benzoquinone <=> 2-Polyprenyl-3-methyl-5-hydroxy-6-methoxy-1,4-benzoquinone. 2-Polyprenyl-3-methyl-6-methoxy-1,4-benzoquinone + Reduced acceptor + Oxygen <=> 2-Polyprenyl-3-methyl-5-hydroxy-6-methoxy-1,4-benzoquinone + Acceptor + H2O (R08775, EC 1.14.13.-). Catalysed by 3-demethoxyubiquinol 3-hydroxylase: CJD35_06100.
D-Fructose 1,6-bisphosphate <=> Glycerone phosphate + D-Glyceraldehyde 3-phosphate (R01068, EC 4.1.2.13). Catalysed by fructose-bisphosphate aldolase, class I: CJD35_13240.
D-Glyceraldehyde 3-phosphate <=> Glycerone phosphate (R01015, EC 5.3.1.1). Catalysed by triosephosphate isomerase (TIM): CJD35_01290.
D-Glyceraldehyde 3-phosphate <=> 3-Phospho-D-glyceroyl phosphate. D-Glyceraldehyde 3-phosphate + Orthophosphate + NAD+ <=> 3-Phospho-D-glyceroyl phosphate + NADH + H+ (R01061, EC 1.2.1.12). Catalysed by glyceraldehyde 3-phosphate dehydrogenase (phosphorylating): gap (CJD35_13250).
D-Glyceraldehyde 3-phosphate + D-Fructose 6-phosphate <=> D-Erythrose 4-phosphate + D-Xylulose 5-phosphate. D-Fructose 6-phosphate + D-Glyceraldehyde 3-phosphate <=> D-Erythrose 4-phosphate + D-Xylulose 5-phosphate (R01067, EC 2.2.1.1). Catalysed by transketolase: tkt (CJD35_13255).
D-Glyceraldehyde 3-phosphate + Sedoheptulose 7-phosphate <=> D-Xylulose 5-phosphate + D-Ribose 5-phosphate. Sedoheptulose 7-phosphate + D-Glyceraldehyde 3-phosphate <=> D-Ribose 5-phosphate + D-Xylulose 5-phosphate (R01641, EC 2.2.1.1). Catalysed by transketolase: tkt.
D-Ribose 5-phosphate <=> 5-Phospho-alpha-D-ribose 1-diphosphate. ATP + D-Ribose 5-phosphate <=> AMP + 5-Phospho-alpha-D-ribose 1-diphosphate (R01049, EC 2.7.6.1). Catalysed by ribose-phosphate pyrophosphokinase: CJD35_03720.
D-Ribose 5-phosphate <=> D-Ribulose 5-phosphate (R01056, EC 5.3.1.6). Catalysed by ribose 5-phosphate isomerase B: rpiB (CJD35_14580).
D-Glyceraldehyde 3-phosphate + Sedoheptulose 7-phosphate <=> D-Erythrose 4-phosphate + D-Fructose 6-phosphate. Sedoheptulose 7-phosphate + D-Glyceraldehyde 3-phosphate <=> D-Erythrose 4-phosphate + D-Fructose 6-phosphate (R08575, EC 2.2.1.2). Catalysed by transaldolase: fsa (CJD35_09790).
D-Fructose 6-phosphate <=> D-Fructose 1,6-bisphosphate. D-Fructose 1,6-bisphosphate + H2O <=> D-Fructose 6-phosphate + Orthophosphate (R00762, EC 3.1.3.11). Catalysed by fructose-1,6-bisphosphatase I: CJD35_02935; fructose-1,6-bisphosphatase II / sedoheptulose-1,7-bisphosphatase: glpX (CJD35_02515).
2-Oxoadipate <=> Glutaryl-CoA. 2-Oxoadipate + CoA + NAD+ <=> Glutaryl-CoA + CO2 + NADH + H+ (R01933, EC 1.2.1.-). Catalysed by dihydrolipoyl dehydrogenase: lpdA; 2-oxoglutarate dehydrogenase E2 component (dihydrolipoamide succinyltransferase): CJD35_01595.
Indole <=> L-Tryptophan. L-Serine + Indole <=> L-Tryptophan + H2O (R00674, EC 4.2.1.20). Catalysed by tryptophan synthase alpha chain: CJD35_12330; tryptophan synthase beta chain: trpB.
S-Adenosyl-L-methionine <=> S-Adenosylmethioninamine. S-Adenosyl-L-methionine + H+ <=> S-Adenosylmethioninamine + CO2 (R00178, EC 4.1.1.50). Catalysed by S-adenosylmethionine decarboxylase: speD (CJD35_15240).
Shikimate <=> 3-Dehydroshikimate. Shikimate + PQQ <=> 3-Dehydroshikimate + PQQH2 (R02415, EC 1.1.5.8). Catalysed by quinate dehydrogenase (quinone): CJD35_06445.
Agmatine <=> N-Carbamoylputrescine. Agmatine + H2O <=> N-Carbamoylputrescine + Ammonia (R01416, EC 3.5.3.12). Catalysed by agmatine deiminase: CJD35_11850.
Agmatine <=> N1-[(S)-3-amino-3-carboxypropyl]agmatine. N1-[(S)-3-amino-3-carboxypropyl]agmatine + NADP+ + H2O <=> Agmatine + L-Aspartate 4-semialdehyde + NADPH + H+ (R13291, EC 1.5.1.55). Catalysed by carboxyaminopropylagmatine dehydrogenase: CJD35_12855.
N1-[(S)-3-amino-3-carboxypropyl]agmatine <=> N1-(3-Aminopropyl)agmatine. N1-[(S)-3-amino-3-carboxypropyl]agmatine <=> N1-(3-Aminopropyl)agmatine + CO2 (R13284, EC 4.1.1.127). Catalysed by carboxyaminopropylagmatine decarboxylase: CJD35_12850.
Propanoyl-CoA <=> (S)-Methylmalonyl-CoA. ATP + Propanoyl-CoA + HCO3- <=> ADP + Orthophosphate + (S)-Methylmalonyl-CoA (R01859, EC 6.4.1.3). Catalysed by propionyl-CoA carboxylase alpha subunit: CJD35_12975; propionyl-CoA carboxylase beta subunit: CJD35_12955.
Prephenate <=> 3-(4-Hydroxyphenyl)pyruvate. Prephenate + NAD+ <=> 3-(4-Hydroxyphenyl)pyruvate + CO2 + NADH + H+ (R01728, EC 1.3.1.12). Catalysed by cyclohexadieny/prephenate dehydrogenase: CJD35_04290.
Isocitrate <=> Oxalosuccinate. Isocitrate + NADP+ <=> Oxalosuccinate + NADPH + H+ (R01899, EC 1.1.1.42). Catalysed by isocitrate dehydrogenase: CJD35_01550.
Oxalosuccinate <=> 2-Oxoglutarate. Oxalosuccinate <=> 2-Oxoglutarate + CO2 (R00268, EC 1.1.1.42). Catalysed by isocitrate dehydrogenase: CJD35_01550.
(S)-Malate <=> Fumarate. (S)-Malate <=> Fumarate + H2O (R01082, EC 4.2.1.2). Catalysed by fumarate hydratase, class I: CJD35_03520; fumarate hydratase, class II: fumC (CJD35_08460).
D-Glucose 1-phosphate <=> alpha-D-Glucose 6-phosphate (R00959, EC 5.4.2.2). Catalysed by phosphoglucomutase: CJD35_12605.
alpha-D-Glucose 6-phosphate <=> beta-D-Glucose 6-phosphate (R02739, EC 5.3.1.9). Catalysed by glucose-6-phosphate isomerase: CJD35_12935.
beta-D-Glucose 6-phosphate <=> D-Glucono-1,5-lactone 6-phosphate. beta-D-Glucose 6-phosphate + NADP+ <=> D-Glucono-1,5-lactone 6-phosphate + NADPH + H+ (R02736, EC 1.1.1.363, 1.1.1.49). Catalysed by glucose-6-phosphate 1-dehydrogenase: zwf (CJD35_00485).
D-Glucono-1,5-lactone 6-phosphate <=> 6-Phospho-D-gluconate. D-Glucono-1,5-lactone 6-phosphate + H2O <=> 6-Phospho-D-gluconate (R02035, EC 3.1.1.31). Catalysed by 6-phosphogluconolactonase: pgl (CJD35_10840).
beta-D-Glucose 6-phosphate <=> D-Glucono-1,5-lactone 6-phosphate. beta-D-Glucose 6-phosphate + NAD+ <=> D-Glucono-1,5-lactone 6-phosphate + NADH + H+ (R10907, EC 1.1.1.363). Catalysed by glucose-6-phosphate 1-dehydrogenase: zwf.
alpha-D-Glucose 6-phosphate <=> beta-D-Fructose 6-phosphate (R02740, EC 5.3.1.9). Catalysed by glucose-6-phosphate isomerase: CJD35_12935.
alpha-D-Glucose 6-phosphate <=> D-Fructose 6-phosphate (R13199, EC 5.3.1.9). Catalysed by glucose-6-phosphate isomerase: CJD35_12935.
D-Glucose 1-phosphate <=> D-Glucose 6-phosphate (R08639, EC 5.4.2.2). Catalysed by phosphoglucomutase: CJD35_12605.
D-Glucose 6-phosphate <=> D-Glucose. ATP + D-Glucose <=> ADP + D-Glucose 6-phosphate (R00299, EC 2.7.1.2). Catalysed by glucokinase: glk (CJD35_00495).
D-Glucono-1,5-lactone <=> D-Gluconic acid. D-Glucono-1,5-lactone + H2O <=> D-Gluconic acid (R01519, EC 3.1.1.17). Catalysed by gluconolactonase: CJD35_15945.
D-Glucose <=> D-Glucono-1,5-lactone. D-Glucose + Ubiquinone <=> D-Glucono-1,5-lactone + Ubiquinol (R06620, EC 1.1.5.2). Catalysed by quinoprotein glucose dehydrogenase: CJD35_15645.
D-Glucose 6-phosphate <=> D-Fructose 6-phosphate (R00771, EC 5.3.1.9). Catalysed by glucose-6-phosphate isomerase: CJD35_12935.
1D-myo-Inositol 3-phosphate <=> myo-Inositol. 1D-myo-Inositol 3-phosphate + H2O <=> myo-Inositol + Orthophosphate (R01187, EC 3.1.3.25). Catalysed by myo-inositol-1(or 4)-monophosphatase: CJD35_04815, CJD35_14450.
Starch <=> D-Glucose 1-phosphate. Starch + Orthophosphate <=> Amylose + D-Glucose 1-phosphate (R02111, EC 2.4.1.1). Catalysed by glycogen phosphorylase: CJD35_14650.
L-Homoserine <=> O-Succinyl-L-homoserine. Succinyl-CoA + L-Homoserine <=> CoA + O-Succinyl-L-homoserine (R01777, EC 2.3.1.46). Catalysed by homoserine O-acetyltransferase/O-succinyltransferase: CJD35_04280.
Succinate <=> Succinyl-CoA. ATP + Succinate + CoA <=> ADP + Orthophosphate + Succinyl-CoA (R00405, EC 6.2.1.5). Catalysed by succinyl-CoA synthetase alpha subunit: CJD35_01605; succinyl-CoA synthetase beta subunit: CJD35_11610.
Succinate <=> Fumarate. Quinone + Succinate <=> Hydroquinone + Fumarate (R02164, EC 1.3.5.1). Catalysed by succinate dehydrogenase flavoprotein subunit: CJD35_01970; succinate dehydrogenase iron-sulfur subunit: CJD35_01625; succinate dehydrogenase cytochrome b subunit: sdhC (CJD35_01980); succinate dehydrogenase membrane anchor subunit: sdhD (CJD35_01975).
L-Threonine <=> Glycine. L-Threonine <=> Glycine + Acetaldehyde (R00751, EC 4.1.2.48). Catalysed by threonine aldolase: CJD35_03670.
L-Threonine <=> 2-Oxobutanoate. L-Threonine <=> 2-Oxobutanoate + Ammonia (R00996, EC 4.3.1.19). Catalysed by threonine dehydratase: CJD35_11310, CJD35_11800, CJD35_12185.
Links Echinenone and 3'-Hydroxyechinenone. Echinenone + 2 Reduced ferredoxin + H+ + Oxygen <=> 3'-Hydroxyechinenone + 2 Oxidized ferredoxin + H2O (R07561, EC 1.14.15.24). Catalysed by beta-carotene 3-hydroxylase: CJD35_06980.
Links 3'-Hydroxyechinenone and Adonixanthin. 3'-Hydroxyechinenone + 2 Reduced ferredoxin + H+ + Oxygen <=> Adonixanthin + 2 Oxidized ferredoxin + H2O (R07569, EC 1.14.15.24). Catalysed by beta-carotene 3-hydroxylase: CJD35_06980.
Echinenone <=> 3-Hydroxyechinenone. Echinenone + 2 Reduced ferredoxin + H+ + Oxygen <=> 3-Hydroxyechinenone + 2 Oxidized ferredoxin + H2O (R07562, EC 1.14.15.24). Catalysed by beta-carotene 3-hydroxylase: CJD35_06980.
3-Hydroxyechinenone <=> Adonixanthin. 3-Hydroxyechinenone + 2 Reduced ferredoxin + H+ + Oxygen <=> Adonixanthin + 2 Oxidized ferredoxin + H2O (R07570, EC 1.14.15.24). Catalysed by beta-carotene 3-hydroxylase: CJD35_06980.
Penicillin <=> Penicilloic acid. Penicillin + H2O <=> Penicilloic acid (R06363, EC 3.5.2.6). Catalysed by beta-lactamase class A: CJD35_07475, CJD35_08110, CJD35_14550.
Fe-coproporphyrin III <=> Coproporphyrin III. Fe-coproporphyrin III + 2 H+ <=> Coproporphyrin III + Fe2+ (R11329, EC 4.99.1.9). Catalysed by protoporphyrin/coproporphyrin ferrochelatase: CJD35_01755.
Aminofructose 6-phosphate <=> Iminoerythrose 4-phosphate. Aminofructose 6-phosphate + D-Ribose 5-phosphate <=> Iminoerythrose 4-phosphate + Sedoheptulose 7-phosphate (R06590, EC 2.2.1.1). Catalysed by transketolase: tkt.
AMP <=> ADP. ATP + AMP <=> 2 ADP (R00127, EC 2.7.4.3). Catalysed by adenylate kinase: CJD35_08655.
IMP <=> 1-(5'-Phosphoribosyl)-5-formamido-4-imidazolecarboxamide. IMP + H2O <=> 1-(5'-Phosphoribosyl)-5-formamido-4-imidazolecarboxamide (R01127, EC 3.5.4.10). Catalysed by phosphoribosylaminoimidazolecarboxamide formyltransferase / IMP cyclohydrolase: CJD35_03825.
IMP <=> Xanthosine 5'-phosphate. IMP + NAD+ + H2O <=> Xanthosine 5'-phosphate + NADH + H+ (R01130, EC 1.1.1.205). Catalysed by IMP dehydrogenase: CJD35_09460.
Xanthosine 5'-phosphate <=> Xanthosine. Xanthosine 5'-phosphate + H2O <=> Xanthosine + Orthophosphate (R02719, EC 3.1.3.5). Catalysed by 5'/3'-nucleotidase: CJD35_00145.
L-Asparagine <=> L-Aspartate. L-Asparagine + H2O <=> L-Aspartate + Ammonia (R00485, EC 3.5.1.1). Catalysed by L-asparaginase: CJD35_10180.
Sulfate <=> Adenylyl sulfate. ATP + Sulfate <=> Diphosphate + Adenylyl sulfate (R00529, EC 2.7.7.4). Catalysed by bifunctional enzyme CysN/CysC: CJD35_08955; sulfate adenylyltransferase subunit 2: CJD35_08950.
L-Asparagine <=> L-Aspartate. ATP + L-Aspartate + L-Glutamine + H2O <=> AMP + Diphosphate + L-Asparagine + L-Glutamate (R00578, EC 6.3.5.4). Catalysed by asparagine synthase (glutamine-hydrolysing): CJD35_11750.
Ethanol <=> Acetaldehyde. Ethanol + NAD+ <=> Acetaldehyde + NADH + H+ (R00754, EC 1.1.1.1). Catalysed by S-(hydroxymethyl)glutathione dehydrogenase / alcohol dehydrogenase: CJD35_01340, CJD35_12525, CJD35_18215, CJD35_21330.
5-Phosphoribosylamine <=> 5-Phospho-alpha-D-ribose 1-diphosphate. 5-Phosphoribosylamine + Diphosphate + L-Glutamate <=> L-Glutamine + 5-Phospho-alpha-D-ribose 1-diphosphate + H2O (R01072, EC 2.4.2.14). Catalysed by amidophosphoribosyltransferase: CJD35_12725.
L-Leucine <=> 4-Methyl-2-oxopentanoate. L-Leucine + 2-Oxoglutarate <=> 4-Methyl-2-oxopentanoate + L-Glutamate (R01090, EC 2.6.1.42). Catalysed by branched-chain amino acid aminotransferase: CJD35_03665.
Butanoyl-CoA <=> Crotonoyl-CoA. Butanoyl-CoA + FAD <=> FADH2 + Crotonoyl-CoA (R01175, EC 1.3.8.7). Catalysed by acyl-CoA dehydrogenase: CJD35_06855, CJD35_15600, CJD35_15725.
alpha-D-Glucose <=> beta-D-Glucose (R01602, EC 5.1.3.3). Catalysed by aldose 1-epimerase: CJD35_00070, CJD35_07430.
beta-D-Glucose <=> beta-D-Glucose 6-phosphate. ATP + beta-D-Glucose <=> ADP + beta-D-Glucose 6-phosphate (R01600, EC 2.7.1.2). Catalysed by glucokinase: glk.
Apo-[acyl-carrier protein] <=> Acyl-carrier protein. CoA + Apo-[acyl-carrier protein] <=> Adenosine 3',5'-bisphosphate + Acyl-carrier protein (R01625, EC 2.7.8.7). Catalysed by holo-[acyl-carrier protein] synthase: CJD35_08260.
alpha-D-Glucose <=> alpha-D-Glucose 6-phosphate. ATP + alpha-D-Glucose <=> ADP + alpha-D-Glucose 6-phosphate (R01786, EC 2.7.1.2). Catalysed by glucokinase: glk.
(S)-3-Hydroxybutanoyl-CoA <=> Acetoacetyl-CoA. (S)-3-Hydroxybutanoyl-CoA + NAD+ <=> Acetoacetyl-CoA + NADH + H+ (R01975, EC 1.1.1.35). Catalysed by 3-hydroxyacyl-CoA dehydrogenase / enoyl-CoA hydratase / 3-hydroxybutyryl-CoA epimerase: CJD35_10855, CJD35_15550.
N-Acetylornithine <=> N-Acetyl-L-glutamate 5-semialdehyde. N-Acetylornithine + 2-Oxoglutarate <=> N-Acetyl-L-glutamate 5-semialdehyde + L-Glutamate (R02283, EC 2.6.1.11). Catalysed by acetylornithine/N-succinyldiaminopimelate aminotransferase: CJD35_03050.
Prunasin <=> Mandelonitrile. Prunasin + H2O <=> Mandelonitrile + D-Glucose (R02558, EC 3.2.1.21). Catalysed by beta-glucosidase: CJD35_07975.
Prunasin <=> Amygdalin. Prunasin + D-Glucose <=> Amygdalin + H2O (R02985, EC 3.2.1.21). Catalysed by beta-glucosidase: CJD35_07975.
(S)-3-Hydroxybutanoyl-CoA <=> Crotonoyl-CoA. (S)-3-Hydroxybutanoyl-CoA <=> Crotonoyl-CoA + H2O (R03026, EC 4.2.1.17). Catalysed by enoyl-CoA hydratase: CJD35_10885; 3-hydroxyacyl-CoA dehydrogenase / enoyl-CoA hydratase / 3-hydroxybutyryl-CoA epimerase: CJD35_10855, CJD35_15550.
(S)-2-Methylbutanoyl-CoA <=> 2-Methylbut-2-enoyl-CoA. (S)-2-Methylbutanoyl-CoA + Acceptor <=> 2-Methylbut-2-enoyl-CoA + Reduced acceptor (R03172, EC 1.3.8.7). Catalysed by acyl-CoA dehydrogenase: CJD35_06855, CJD35_15600, CJD35_15725.
Links (S)-2-Methylbutanoyl-CoA and CoA. (S)-2-Methylbutanoyl-CoA + Enzyme N6-(dihydrolipoyl)lysine <=> CoA + [Dihydrolipoyllysine-residue (2-methylpropanoyl)transferase] S-(2-methylbutanoyl)dihydrolipoyllysine (R03174, EC 2.3.1.168). Catalysed by 2-oxoisovalerate dehydrogenase E2 component (dihydrolipoyl transacylase): CJD35_13300.
5-Phosphoribosylamine <=> 5'-Phosphoribosylglycinamide. ATP + 5-Phosphoribosylamine + Glycine <=> ADP + Orthophosphate + 5'-Phosphoribosylglycinamide (R04144, EC 6.3.4.13). Catalysed by phosphoribosylamine---glycine ligase: CJD35_04800.
5'-Phosphoribosylglycinamide <=> 5'-Phosphoribosyl-N-formylglycinamide. 10-Formyltetrahydrofolate + 5'-Phosphoribosylglycinamide <=> Tetrahydrofolate + 5'-Phosphoribosyl-N-formylglycinamide (R04325, EC 2.1.2.2). Catalysed by phosphoribosylglycinamide formyltransferase 1: CJD35_07500.
5'-Phosphoribosyl-N-formylglycinamide <=> 2-(Formamido)-N1-(5'-phosphoribosyl)acetamidine. ATP + 5'-Phosphoribosyl-N-formylglycinamide + L-Glutamine + H2O <=> ADP + Orthophosphate + 2-(Formamido)-N1-(5'-phosphoribosyl)acetamidine + L-Glutamate (R04463, EC 6.3.5.3). Catalysed by phosphoribosylformylglycinamidine synthase subunit PurS: CJD35_13885; phosphoribosylformylglycinamidine synthase subunit PurQ / glutaminase: CJD35_13890; phosphoribosylformylglycinamidine synthase subunit PurL: CJD35_01390.
2-(Formamido)-N1-(5'-phosphoribosyl)acetamidine <=> Aminoimidazole ribotide. ATP + 2-(Formamido)-N1-(5'-phosphoribosyl)acetamidine <=> ADP + Orthophosphate + Aminoimidazole ribotide (R04208, EC 6.3.3.1). Catalysed by phosphoribosylformylglycinamidine cyclo-ligase: CJD35_07505.
Aminoimidazole ribotide <=> 5-Carboxyamino-1-(5-phospho-D-ribosyl)imidazole. ATP + Aminoimidazole ribotide + HCO3- <=> ADP + Orthophosphate + 5-Carboxyamino-1-(5-phospho-D-ribosyl)imidazole (R07404, EC 6.3.4.18). Catalysed by 5-(carboxyamino)imidazole ribonucleotide synthase: CJD35_00945.
5-Carboxyamino-1-(5-phospho-D-ribosyl)imidazole <=> 1-(5-Phospho-D-ribosyl)-5-amino-4-imidazolecarboxylate (R07405, EC 5.4.99.18). Catalysed by 5-(carboxyamino)imidazole ribonucleotide mutase: purE (CJD35_00950).
1-(5-Phospho-D-ribosyl)-5-amino-4-imidazolecarboxylate <=> 1-(5'-Phosphoribosyl)-5-amino-4-(N-succinocarboxamide)-imidazole. ATP + 1-(5-Phospho-D-ribosyl)-5-amino-4-imidazolecarboxylate + L-Aspartate <=> ADP + Orthophosphate + 1-(5'-Phosphoribosyl)-5-amino-4-(N-succinocarboxamide)-imidazole (R04591, EC 6.3.2.6). Catalysed by phosphoribosylaminoimidazole-succinocarboxamide synthase: CJD35_13870.
1-(5'-Phosphoribosyl)-5-amino-4-(N-succinocarboxamide)-imidazole <=> 1-(5'-Phosphoribosyl)-5-amino-4-imidazolecarboxamide. 1-(5'-Phosphoribosyl)-5-amino-4-(N-succinocarboxamide)-imidazole <=> Fumarate + 1-(5'-Phosphoribosyl)-5-amino-4-imidazolecarboxamide (R04559, EC 4.3.2.2). Catalysed by adenylosuccinate lyase: CJD35_00050.
1-(5'-Phosphoribosyl)-5-amino-4-imidazolecarboxamide <=> 1-(5'-Phosphoribosyl)-5-formamido-4-imidazolecarboxamide. 10-Formyltetrahydrofolate + 1-(5'-Phosphoribosyl)-5-amino-4-imidazolecarboxamide <=> Tetrahydrofolate + 1-(5'-Phosphoribosyl)-5-formamido-4-imidazolecarboxamide (R04560, EC 2.1.2.3). Catalysed by phosphoribosylaminoimidazolecarboxamide formyltransferase / IMP cyclohydrolase: CJD35_03825.
(2S,3S)-3-Hydroxy-2-methylbutanoyl-CoA <=> 2-Methylacetoacetyl-CoA. (2S,3S)-3-Hydroxy-2-methylbutanoyl-CoA + NAD+ <=> 2-Methylacetoacetyl-CoA + NADH + H+ (R04203, EC 1.1.1.35). Catalysed by 3-hydroxyacyl-CoA dehydrogenase / enoyl-CoA hydratase / 3-hydroxybutyryl-CoA epimerase: CJD35_10855, CJD35_15550.
(2S,3S)-3-Hydroxy-2-methylbutanoyl-CoA <=> 2-Methylbut-2-enoyl-CoA. (2S,3S)-3-Hydroxy-2-methylbutanoyl-CoA <=> 2-Methylbut-2-enoyl-CoA + H2O (R04204, EC 4.2.1.17). Catalysed by enoyl-CoA hydratase: CJD35_10885; 3-hydroxyacyl-CoA dehydrogenase / enoyl-CoA hydratase / 3-hydroxybutyryl-CoA epimerase: CJD35_10855, CJD35_15550.
2-Octaprenyl-6-methoxy-1,4-benzoquinone <=> 2-Octaprenyl-3-methyl-6-methoxy-1,4-benzoquinone. 2-Octaprenyl-6-methoxy-1,4-benzoquinone + S-Adenosyl-L-methionine <=> 2-Octaprenyl-3-methyl-6-methoxy-1,4-benzoquinone + S-Adenosyl-L-homocysteine (R04990). Catalysed by demethylmenaquinone methyltransferase / 2-methoxy-6-polyprenyl-1,4-benzoquinol methylase: ubiE.
Ethanol <=> Acetaldehyde. Ethanol + 2 Ferricytochrome c <=> 2 Ferrocytochrome c + Acetaldehyde + 2 H+ (R05198, EC 1.1.2.8). Catalysed by alcohol dehydrogenase (cytochrome c): CJD35_06150, CJD35_12410.
2-Octaprenyl-3-methyl-5-hydroxy-6-methoxy-1,4-benzoquinone <=> Ubiquinone-8. 2-Octaprenyl-3-methyl-5-hydroxy-6-methoxy-1,4-benzoquinone + S-Adenosyl-L-methionine <=> Ubiquinone-8 + S-Adenosyl-L-homocysteine (R05614, EC 2.1.1.64). Catalysed by 2-polyprenyl-6-hydroxyphenyl methylase / 3-demethylubiquinone-9 3-methyltransferase: CJD35_02195.
Lathosterol <=> 7-Dehydrocholesterol. Lathosterol + 2 Ferrocytochrome b5 + Oxygen + 2 H+ <=> 7-Dehydrocholesterol + 2 Ferricytochrome b5 + 2 H2O (R07215, EC 1.14.19.20). Catalysed by Delta7-sterol 5-desaturase: CJD35_07600.
UDP-glucose <=> D-Glucose 1-phosphate. UTP + D-Glucose 1-phosphate <=> Diphosphate + UDP-glucose (R00289, EC 2.7.7.9). Catalysed by UTP--glucose-1-phosphate uridylyltransferase: CJD35_03865.
D-Fructose <=> D-Fructose 6-phosphate. ATP + D-Fructose <=> ADP + D-Fructose 6-phosphate (R00760, EC 2.7.1.4). Catalysed by fructokinase: CJD35_17150.
Sucrose <=> D-Fructose. Sucrose + H2O <=> D-Fructose + D-Glucose (R00801, EC 3.2.1.20). Catalysed by alpha-glucosidase: CJD35_15085, CJD35_15090, CJD35_17655.
UDP-glucose <=> alpha,alpha'-Trehalose 6-phosphate. UDP-glucose + alpha-D-Glucose 6-phosphate <=> UDP + alpha,alpha'-Trehalose 6-phosphate (R02737, EC 2.4.1.15). Catalysed by trehalose 6-phosphate synthase: otsA (CJD35_13865).
alpha,alpha'-Trehalose 6-phosphate <=> alpha,alpha-Trehalose. alpha,alpha'-Trehalose 6-phosphate + H2O <=> alpha,alpha-Trehalose + Orthophosphate (R02778, EC 3.1.3.12). Catalysed by trehalose 6-phosphate phosphatase: otsB (CJD35_13855).
(S)-3-Methyl-2-oxopentanoic acid + Enzyme N6-(lipoyl)lysine <=> [Dihydrolipoyllysine-residue (2-methylpropanoyl)transferase] S-(2-methylbutanoyl)dihydrolipoyllysine + CO2 (R04225, EC 1.2.4.4). Catalysed by 2-oxoisovalerate dehydrogenase E1 component subunit alpha: CJD35_13310; 2-oxoisovalerate dehydrogenase E1 component subunit beta: CJD35_13305.
Prephytoene diphosphate <=> all-trans-Phytoene + Diphosphate (R07270, EC 2.5.1.32). Catalysed by 15-cis-phytoene synthase: CJD35_07295.
Episterol + 2 Ferrocytochrome b5 + Oxygen + 2 H+ <=> 5,7,24(28)-Ergostatrienol + 2 Ferricytochrome b5 + 2 H2O (R07505). Catalysed by Delta7-sterol 5-desaturase: CJD35_07600.
Enzyme N6-(dihydrolipoyl)lysine + NAD+ <=> Enzyme N6-(lipoyl)lysine + NADH + H+ (R07618, EC 1.8.1.4). Catalysed by dihydrolipoyl dehydrogenase: lpdA.

Other genes on the map
CJD35_12640: pyruvate, phosphate dikinase [K01006; EC 2.7.9.1]
CJD35_03440: phosphate acetyltransferase PlsX [K03621; EC 2.3.1.274]
aguB (CJD35_11845): N-carbamoylputrescine amidase [K12251; EC 3.5.1.53]

Name of this pathway: Biosynthesis of secondary metabolites - Sphingobium xenophagum
KEGG pathway shyd01110

Modules complete in this genome
Valine/isoleucine biosynthesis, pyruvate => valine / 2-oxobutanoate => isoleucine (M00019)
Cysteine biosynthesis, serine => cysteine (M00021)
Shikimate pathway, phosphoenolpyruvate + erythrose-4P => chorismate (M00022)
Tryptophan biosynthesis, chorismate => tryptophan (M00023)
Histidine biosynthesis, PRPP => histidine (M00026)
Glyoxylate cycle (M00012)
Threonine biosynthesis, aspartate => homoserine => threonine (M00018)
Lycopene biosynthesis, geranylgeranyl-PP => lycopene (M00097)
Leucine biosynthesis, 2-oxoisovalerate => 2-oxoisocaproate (M00432)
dTDP-L-Rha biosynthesis, Glc-1P => dTDP-L-Rha (M00793)
Zeaxanthin biosynthesis, lycopene => beta-carotene => zeaxanthin (M01045)

Related pathways
Glycolysis / Gluconeogenesis; Citrate cycle (TCA cycle); Pentose phosphate pathway; Ascorbate and aldarate metabolism; Mycolic acid biosynthesis; Steroid biosynthesis; Ubiquinone and other terpenoid-quinone biosynthesis; Arginine biosynthesis; Purine metabolism; Alanine, aspartate and glutamate metabolism; Glycine, serine and threonine metabolism; Monobactam biosynthesis; Cysteine and methionine metabolism; Valine, leucine and isoleucine degradation; Valine, leucine and isoleucine biosynthesis; Lysine biosynthesis; Carbapenem biosynthesis; Histidine metabolism; Tryptophan metabolism; Phenylalanine, tyrosine and tryptophan biosynthesis; Novobiocin biosynthesis; Cyanoamino acid metabolism; Starch and sucrose metabolism; Streptomycin biosynthesis; Polyketide sugar unit biosynthesis; Acarbose and validamycin biosynthesis; Glycerolipid metabolism; Glycerophospholipid metabolism; alpha-Linolenic acid metabolism; Glyoxylate and dicarboxylate metabolism; Butanoate metabolism; Riboflavin metabolism; Pantothenate and CoA biosynthesis; Porphyrin metabolism; Terpenoid backbone biosynthesis; Carotenoid biosynthesis; Biosynthesis of various alkaloids; Biosynthesis of various plant secondary metabolites; Biosynthesis of enediyne antibiotics
